Phosphatidylethanolamine Biosynthesis PE(22:5(7Z,10Z,13Z,16Z,19Z)/22:1(13Z)) (SMP0167148, PW168817)

Organism: Rattus norvegicus
Category: Metabolite Pathway / Metabolic
Propagated by homology from SMP0015801

Summary
Phosphatidylethanolamines (PE) are a class of phospholipids that incorporate a phosphoric acid headgroup into a diacylglycerol backbone. They are the second most abundant phospholipid in eukaryotic cell membranes, and contrary to phosphatidylcholine, it is concentrated with phosphatidylserine in the cell membrane's inner leaflet. In Homo sapiens, there exist two phosphatidylethanolamine biosynthesis pathways. In the visualization, all enzymes that are dark green in colour are membrane-localized. The first pathway synthesizes phosphatidylethanolamine from ethanolamine via the Kennedy pathway. First, the cytosol-localized enzyme choline/ethanolamine kinase catalyzes the conversion of choline into phosphocholine. Second, choline-phosphate cytidylyltransferase, localized to the endoplasmic reticulum membrane, catalyzes the conversion of phosphocholine to CDP-choline. Last, choline/ethanolaminephosphotransferase catalyzes phosphatidylcholine biosynthesis from CDP-choline. It requires either magnesium or manganese ions as cofactors. Phosphatidylethanolamine is also synthesized from phosphatidylserine at the mitochondrial inner membrane by phosphatidylserine decarboxylase. Phosphatidylserine, itself, is synthesized using a base-exchange reaction with phosphatidylcholine. This reaction is catalyzed by phosphatidylserine synthase which is located in the endoplasmic reticulum membrane.

Proteins
Choline/ethanolamine kinase; Choline-phosphate cytidylyltransferase B; PhosphatidylSerine SYnthase; Choline/EthanolaminePhosphoTransferase

Genes in the diagram
Etnk2, Pcyt1b, Ptdss1, Pisd, Selenoi

Metabolites
Adenosine diphosphate; Adenosine triphosphate; Carbon dioxide; CDP-ethanolamine; Choline; Cytidine monophosphate; Cytidine triphosphate; DG(22:5(7Z,10Z,13Z,16Z,19Z)/22:1(13Z)/0:0); Ethanolamine; Hydrogen Ion; L-Serine; O-Phosphoethanolamine; PC(22:5(7Z,10Z,13Z,16Z,19Z)/22:1(13Z)); PE(22:5(7Z,10Z,13Z,16Z,19Z)/22:1(13Z)); Phosphatidylcholine; PS(22:5(7Z,10Z,13Z,16Z,19Z)/22:1(13Z)); Pyrophosphate

Reactions among these elements
1. Ethanolamine + Adenosine triphosphate => O-Phosphoethanolamine + Adenosine diphosphate + Hydrogen Ion; enzyme: Choline/ethanolamine kinase (Chka)
2. CDP-ethanolamine + DG(22:5(7Z,10Z,13Z,16Z,19Z)/22:1(13Z)/0:0) => Cytidine monophosphate + PE(22:5(7Z,10Z,13Z,16Z,19Z)/22:1(13Z)); enzyme: Choline/ethanolaminephosphotransferase
3. PC(22:5(7Z,10Z,13Z,16Z,19Z)/22:1(13Z)) + L-Serine => Choline + PS(22:5(7Z,10Z,13Z,16Z,19Z)/22:1(13Z)); enzyme: Phosphatidylserine synthase
4. PS(22:5(7Z,10Z,13Z,16Z,19Z)/22:1(13Z)) => PE(22:5(7Z,10Z,13Z,16Z,19Z)/22:1(13Z)) + Carbon dioxide; enzyme: Phosphatidylserine decarboxylase

References
PMID 15057822, PMID 15632090, PMID 22673903